formaldehyde assimilation II (assimilatory RuMP Cycle) in an organism or community that the file does not name
Subsystem of BP (cumbof/muODE), a genome-scale metabolic model of an organism or community that the file does not name. It holds 34 reactions and 4 genes.

- D-fructose-1-phosphate <-> Glycerone-phosphate + D-Glyceraldehyde in the cytosol. D-Fructose 1-phosphate D-glyceraldehyde-3-phosphate-lyase (EC 4.1.2.13), encoded by ABXX02000004_1_78.
- D-fructose-1,6-bisphosphate <-> Glycerone-phosphate + Glyceraldehyde3-phosphate in the cytosol. D-fructose-1,6-bisphosphate D-glyceraldehyde-3-phosphate-lyase (glycerone-phosphate-forming) (EC 4.1.2.13), encoded by ABXX02000004_1_78.
- Sedoheptulose 1,7-bisphosphate <-> D-Erythrose4-phosphate + Glycerone-phosphate in the cytosol. Sedoheptulose 1,7-bisphosphate D-glyceraldehyde-3-phosphate-lyase (EC 4.1.2.13), encoded by ABXX02000004_1_78.
- 1,6-di-O-phosphonato-beta-D-fructofuranose <-> Glycerone-phosphate + Glyceraldehyde3-phosphate in the cytosol. beta-D-fructose-1,6-bisphosphate D-glyceraldehyde-3-phosphate-lyase (glycerone-phosphate-forming) (EC 4.1.2.13), encoded by ABXX02000004_1_78.
- D-fructose-6-phosphate + Glyceraldehyde3-phosphate <-> D-Erythrose4-phosphate + D-Xylulose5-phosphate in the cytosol. D-Fructose 6-phosphate:D-glyceraldehyde-3-phosphate glycolaldehyde transferase (EC 2.2.1.1), encoded by ABXX02000003_1_264.
- D-Ribulose5-phosphate <-> D-Xylulose5-phosphate in the cytosol. D-Ribulose-5-phosphate 3-epimerase (EC 5.1.3.1), no gene assigned.
- Glyceraldehyde3-phosphate + Sedoheptulose7-phosphate <-> ribose-5-phosphate + D-Xylulose5-phosphate in the cytosol. Sedoheptulose-7-phosphate:D-glyceraldehyde-3-phosphate glycolaldehyde transferase (EC 2.2.1.1), encoded by ABXX02000003_1_264.
- ribose-5-phosphate <-> D-Ribulose5-phosphate in the cytosol. D-ribose-5-phosphate aldose-ketose-isomerase (EC 5.3.1.6), encoded by ABXX02000001_1_247.
- alpha-D-Ribose 5-phosphate <-> D-Ribulose5-phosphate in the cytosol. D-ribose-5-phosphate aldose-ketose-isomerase (EC 5.3.1.6), encoded by ABXX02000001_1_247.
- ribose-5-phosphate + Aminofructose 6-phosphate <-> Sedoheptulose7-phosphate + Iminoerythrose 4-phosphate in the cytosol. sedoheptulose-7-phosphate:D-glyceraldehyde-3-phosphate glycolaldehydetransferase (EC 2.2.1.1), encoded by ABXX02000003_1_264.
- Glyceraldehyde3-phosphate + Sedoheptulose7-phosphate <-> D-fructose-6-phosphate + D-Erythrose4-phosphate in the cytosol. sedoheptulose-7-phosphate:D-glyceraldehyde-3-phosphate glyceronetransferase (EC 2.2.1.2), encoded by ABXX02000003_1_263.
- ATP + D-fructose-6-phosphate -> H+ + ADP + D-fructose-1,6-bisphosphate in the cytosol. ATP:D-fructose-6-phosphate 1-phosphotransferase (EC 2.7.1.11), no gene assigned.
- CTP + D-fructose-6-phosphate -> H+ + CDP + D-fructose-1,6-bisphosphate in the cytosol. CTP:D-fructose-6-phosphate 1-phosphotransferase (EC 2.7.1.11), no gene assigned.
- UTP + D-fructose-6-phosphate -> H+ + UDP + D-fructose-1,6-bisphosphate in the cytosol. UTP:D-fructose-6-phosphate 1-phosphotransferase (EC 2.7.1.11), no gene assigned.
- ITP + D-fructose-6-phosphate -> H+ + IDP + D-fructose-1,6-bisphosphate in the cytosol. ITP:D-fructose-6-phosphate 1-phosphotransferase (EC 2.7.1.11), no gene assigned.
- Glyceraldehyde3-phosphate + 6-O-phosphonato-beta-D-fructofuranose <-> D-Erythrose4-phosphate + D-Xylulose5-phosphate in the cytosol. beta-D-Fructose 6-phosphate:D-glyceraldehyde-3-phosphate glycolaldehyde transferase (EC 2.2.1.1), encoded by ABXX02000003_1_264.
- TPP + D-Xylulose5-phosphate <-> Glyceraldehyde3-phosphate + 2-(1,2-Dihydroxyethyl)-TPP in the cytosol. D-xylulose-5-phosphate:thiamin diphosphate glycolaldehydetransferase (EC 2.2.1.1), encoded by ABXX02000003_1_264.
- Glyceraldehyde3-phosphate + Sedoheptulose7-phosphate <-> D-Xylulose5-phosphate + alpha-D-Ribose 5-phosphate in the cytosol. Sedoheptulose-7-phosphate:D-glyceraldehyde-3-phosphate glycolaldehyde transferase (EC 2.2.1.1), encoded by ABXX02000003_1_264.
- Aminofructose 6-phosphate + alpha-D-Ribose 5-phosphate <-> Sedoheptulose7-phosphate + Iminoerythrose 4-phosphate in the cytosol. sedoheptulose-7-phosphate:D-glyceraldehyde-3-phosphate glycolaldehydetransferase (EC 2.2.1.1), encoded by ABXX02000003_1_264.
- ATP + Sedoheptulose7-phosphate -> H+ + ADP + Sedoheptulose 1,7-bisphosphate in the cytosol. ATP:Sedoheptulose 7-phosphate 1-phosphotransferase (EC 2.7.1.11), no gene assigned.
- CTP + Sedoheptulose7-phosphate -> H+ + CDP + Sedoheptulose 1,7-bisphosphate in the cytosol. CTP:Sedoheptulose 7-phosphate 1-phosphotransferase (EC 2.7.1.11), no gene assigned.
- UTP + Sedoheptulose7-phosphate -> H+ + UDP + Sedoheptulose 1,7-bisphosphate in the cytosol. UTP:Sedoheptulose 7-phosphate 1-phosphotransferase (EC 2.7.1.11), no gene assigned.
- ITP + Sedoheptulose7-phosphate -> H+ + IDP + Sedoheptulose 1,7-bisphosphate in the cytosol. ITP:Sedoheptulose 7-phosphate 1-phosphotransferase (EC 2.7.1.11), no gene assigned.
- TPP + Sedoheptulose7-phosphate <-> ribose-5-phosphate + 2-(1,2-Dihydroxyethyl)-TPP in the cytosol. D-Sedoheptulose-7-phosphate:thiamin diphosphate glycolaldehydetransferase (EC 2.2.1.1), encoded by ABXX02000003_1_264.
- TPP + Sedoheptulose7-phosphate <-> 2-(1,2-Dihydroxyethyl)-TPP + alpha-D-Ribose 5-phosphate in the cytosol. D-Sedoheptulose-7-phosphate:thiamin diphosphate glycolaldehydetransferase (EC 2.2.1.1), encoded by ABXX02000003_1_264.
- ATP + D-Tagatose 6-phosphate -> H+ + ADP + D-Tagatose 1,6-biphosphate in the cytosol. ATP:D-tagatose-6-phosphate 1-phosphotransferase (EC 2.7.1.11), no gene assigned.
- CTP + D-Tagatose 6-phosphate -> H+ + CDP + D-Tagatose 1,6-biphosphate in the cytosol. CTP:D-Tagatose 6-phosphate 1-phosphotransferase (EC 2.7.1.11), no gene assigned.
- UTP + D-Tagatose 6-phosphate -> H+ + UDP + D-Tagatose 1,6-biphosphate in the cytosol. UTP:D-Tagatose 6-phosphate 1-phosphotransferase (EC 2.7.1.11), no gene assigned.
- ITP + D-Tagatose 6-phosphate -> H+ + IDP + D-Tagatose 1,6-biphosphate in the cytosol. ITP:D-Tagatose 6-phosphate 1-phosphotransferase (EC 2.7.1.11), no gene assigned.
- CTP + 6-O-phosphonato-beta-D-fructofuranose -> H+ + CDP + 1,6-di-O-phosphonato-beta-D-fructofuranose in the cytosol. CTP:D-fructose-6-phosphate 1-phosphotransferase (EC 2.7.1.11), no gene assigned.
- UTP + 6-O-phosphonato-beta-D-fructofuranose -> H+ + UDP + 1,6-di-O-phosphonato-beta-D-fructofuranose in the cytosol. UTP:D-fructose-6-phosphate 1-phosphotransferase (EC 2.7.1.11), no gene assigned.
- ITP + 6-O-phosphonato-beta-D-fructofuranose -> H+ + IDP + 1,6-di-O-phosphonato-beta-D-fructofuranose in the cytosol. ITP:D-fructose-6-phosphate 1-phosphotransferase (EC 2.7.1.11), no gene assigned.
- ATP + 6-O-phosphonato-beta-D-fructofuranose -> H+ + ADP + 1,6-di-O-phosphonato-beta-D-fructofuranose in the cytosol. ATP:D-fructose-6-phosphate 1-phosphotransferase (EC 2.7.1.11), no gene assigned.
- L-ribulose-5-phosphate <-> L-Xylulose 5-phosphate in the cytosol. Ribulose Phosphate 3 Epimerase (EC 5.1.3.1), no gene assigned.

Genes: ABXX02000001_1_247, ABXX02000003_1_264, ABXX02000004_1_78, ABXX02000003_1_263